Alternate Carbon Metabolism in Geodermatophilus obscurus DSM 43161
Subsystem of EMBL GEMs Geodermatophilus obscurus DSM 43161, a genome-scale metabolic model of Geodermatophilus obscurus DSM 43161. It holds 89 reactions and 90 genes.
The model file names no subsystems; reactions are grouped by the subsystem or pathway that their identifiers have in BiGG, VMH, KEGG or MetaCyc, so a group may be only a fragment of its pathway.

- H2O + 2-Hydroxyhepta-2-4-dienedioate => 2,4-Dihydroxyhept-2-enedioate in the cytosol. 2hh24dd hydratase, encoded by WP_075014661.1.
- 2,4-Dihydroxyhept-2-enedioate => Pyruvate + Succinic semialdehyde in the cytosol. 2,4-dihydroxyhept-2-ene-1,7-dioic acid aldolase (EC 4.1.2.52), encoded by WP_075011766.1.
- 5-Dehydro-D-gluconate + H+ + NADPH <=> D-Gluconate + NADP+ in the cytosol. 5-dehydro-D-gluconate reductase (EC 1.1.1.69), encoded by WP_075013044.1.
- N-acetylmuramate 6-phosphate + H2O => N-Acetyl-D-glucosamine 6-phosphate + D-Lactate in the cytosol. N-acetylmuramate 6-phosphate hydrolase (EC 4.2.1.126), no gene assigned.
- N-Acetyl-D-glucosamine 6-phosphate + H2O => Acetate + D-Glucosamine 6-phosphate in the cytosol. N-acetylglucosamine-6-phosphate deacetylase (EC 3.5.1.25), encoded by WP_075012769.1.
- D-Glucosamine 6-phosphate + H2O => D-Fructose 6-phosphate + Ammonium in the cytosol. Glucosamine-6-phosphate deaminase (EC 3.5.99.6), encoded by WP_075012768.1.
- D-Mannose 6-phosphate <=> D-Fructose 6-phosphate in the cytosol. Mannose-6-phosphate isomerase (EC 5.3.1.8), encoded by WP_075014518.1 or WP_075014530.1 or WP_083427171.1.
- Adenosine + H2O => Adenine + D-Ribose in the cytosol. Adenosine hydrolase (EC 3.2.2.8), encoded by WP_075015633.1.
- ATP + D-Ribose => ADP + H+ + Alpha-D-Ribose 5-phosphate in the cytosol. Ribokinase (EC 2.7.1.15), encoded by WP_075014150.1 or WP_075015104.1.
- Methanol + NAD+ <=> Formaldehyde + H+ + NADH in the cytosol. Alcohol dehydrogenase (methanol) (EC 1.1.1.244), encoded by WP_075011719.1.
- D-Glyceraldehyde + H+ + NADH <=> Glycerol + NAD+ in the cytosol. Alcohol dehydrogenase (glycerol) (EC 1.1.1.72), encoded by WP_075011719.1 or WP_075014037.1.
- ATP + Glycerol => ADP + Glycerol 3-phosphate + H+ in the cytosol. Glycerol kinase (EC 2.7.1.30), encoded by WP_075011880.1.
- Glycerol 3-phosphate + H2O => Glycerol + Phosphate in the cytosol. Glycerol-3-phosphatase (EC 3.1.3.21), encoded by WP_075012677.1.
- NAD+ + Butanol <=> Butanal + H+ + NADH in the cytosol. Alcohol dehydrogenase (butanol) (EC 1.1.1, 1.1.1.-), encoded by WP_075011719.1.
- Butanal + H2O + NAD+ => Butyrate (n-C4:0) + 2 H+ + NADH in the cytosol. Aldehyde dehydrogenase (butanal, NAD), encoded by WP_075013522.1.
- Butanal + H2O + Ferredoxin (oxidized form 4:2) <=> Butyrate (n-C4:0) + 3 H+ + Ferredoxin (reduced form 4:2) in the cytosol. Butyraldehyde:ferredoxin oxidoreductase, no gene assigned.
- Allantoate + 2 H+ + 2 H2O => CO2 + 2 Ammonium + (-)-Ureidoglycolate in the cytosol. Allantoate amidohydrolase (EC 3.5.3.9), encoded by WP_075011804.1.
- L-Arabinose <=> L-Ribulose in the cytosol. L-arabinose isomerase (EC 5.3.1.4), encoded by WP_075011743.1.
- ATP + L-Ribulose => ADP + H+ + L-Ribulose 5-phosphate in the cytosol. L-ribulokinase (L-ribulose) (EC 2.7.1.16), encoded by WP_083427511.1.
- L-Ribulose 5-phosphate <=> D-Xylulose 5-phosphate in the cytosol. L-ribulose-phosphate 4-epimerase (EC 5.1.3.4), encoded by WP_075015017.1.
- L-Arginine + H2O => L-Citrulline + Ammonium in the cytosol. Arginine deiminase (EC 3.5.3.6), encoded by WP_083427121.1.
- H2O + Cyclic diguanosine monophosphate => H+ + 5-Phosphoguanylyl(3->5)guanosine in the cytosol. 3,5-cyclic-nucleotide phosphodiesterase, encoded by WP_075012432.1 or WP_075012557.1 or WP_075013478.1 or WP_075015057.1 or WP_075015133.1 or WP_075015248.1.
- Cytidine + H2O => Cytosine + D-Ribose in the cytosol. Cytidine hydrolase (EC 3.2.2.8), encoded by WP_075015633.1.
- ATP + Deoxyribose => 2-Deoxy-D-ribose 5-phosphate + ADP + H+ in the cytosol. Deoxyribokinase (EC 2.7.1.15), encoded by WP_075015104.1.
- 2-Deoxy-D-ribose 5-phosphate => Acetaldehyde + Glyceraldehyde 3-phosphate in the cytosol. Deoxyribose-phosphate aldolase (EC 4.1.2.4), encoded by WP_083427225.1.
- Acetaldehyde + H2O + NAD+ => Acetate + 2 H+ + NADH in the cytosol. Aldehyde dehydrogenase (acetaldehyde, NAD) (EC 1.2.1.5), encoded by WP_075013522.1 or WP_075013564.1 or WP_083427442.1.
- Formyl-CoA + Oxalate <=> Formate + Oxalyl-CoA in the cytosol. Formyl-CoA Transferase (EC 2.8.3.16), encoded by WP_075012193.1.
- ATP + D-Fructose 1-phosphate => ADP + D-Fructose 1,6-bisphosphate + H+ in the cytosol. Fructose-1-phosphate kinase (EC 2.7.1.56), encoded by WP_075014136.1.
- H2O + Melibiose => D-Galactose + D-Glucose in the cytosol. A-galactosidase (melibiose) (EC 3.2.1.22), encoded by WP_083426938.1 or WP_083426967.1.
- ATP + D-Galactose <=> ADP + Alpha-D-Galactose 1-phosphate + H+ in the cytosol. Galactokinase (EC 2.7.1.6), encoded by WP_083427377.1.
- D-Glucose <=> D-Fructose in the cytosol. Xylose isomerase (EC 5.3.1.5), encoded by WP_075011714.1.
- ATP + D-Fructose => ADP + D-Fructose 6-phosphate + H+ in the cytosol. Hexokinase (D-fructose:ATP) (EC 2.7.1.4), encoded by WP_075014799.1.
- D-Glucarate => 5-Dehydro-4-deoxy-D-glucarate + H2O in the cytosol. Glucarate dehydratase (EC 4.2.1.40), no gene assigned.
- 5-Dehydro-4-deoxy-D-glucarate => 2-Hydroxy-3-oxopropanoate + Pyruvate in the cytosol. 5-dehydro-4-deoxyglucarate aldolase (EC 4.1.2.20), encoded by WP_075011766.1.
- Hydroxypyruvate <=> 2-Hydroxy-3-oxopropanoate in the cytosol. Hydroxypyruvate isomerase (EC 5.3.1.22), encoded by WP_075015908.1.
- D-Glucuronate <=> D-Fructuronate in the cytosol. Glucuronate isomerase (D-glucuronate) (EC 5.3.1.12), encoded by WP_075013621.1.
- D-Mannonate + NAD+ <=> D-Fructuronate + H+ + NADH in the cytosol. Mannonate oxidoreductase (EC 1.1.1.57), encoded by WP_075012144.1 or WP_075015259.1.
- D-Galacturonate <=> D-Tagaturonate in the cytosol. Glucuronate isomerase (D-galacturonate) (EC 5.3.1.12), encoded by WP_075013621.1.
- 5-Dehydro-D-gluconate + H+ + NADH <=> L-Idonate + NAD+ in the cytosol. L-idonate 5-dehydrogenase (EC 1.1.1.366), encoded by WP_075011790.1.
- 5-Dehydro-D-gluconate + H+ + NADPH => L-Idonate + NADP+ in the cytosol. L-indonate 5-dehydrogenase (NADP) (EC 1.1.1.264), encoded by WP_075011790.1.
- Myo-Inositol + NADP+ <=> H+ + NADPH + 2-Inosose in the cytosol. Ketoinositol reductase, encoded by WP_075013024.1 or WP_075014734.1.
- H2O + Lactose => D-Galactose + D-Glucose in the cytosol. B-galactosidase (EC 3.2.1.23), encoded by WP_075013558.1 or WP_075013619.1 or WP_075015113.1.
- Succinyl-CoA => (S)-Methylmalonyl-CoA in the cytosol. Methylmalonyl-CoA mutase, encoded by WP_075014383.1.
- H+ + (S)-Methylmalonyl-CoA => CO2 + Propanoyl-CoA in the cytosol. Methylmalonyl-CoA decarboxylase (EC 4.1.1.9), no gene assigned.
- Phosphate + Propanoyl-CoA => CoA + Propanoyl phosphate in the cytosol. Phosphate acetyltransferase (EC 2.3.1.8), no gene assigned.
- ADP + Propanoyl phosphate <=> ATP + Propionate (n-C3:0) in the cytosol. Propionate kinase (EC 2.7.2.15), encoded by WP_075013979.1.
- ATP + CoA + Propionate (n-C3:0) => ADP + Phosphate + Propanoyl-CoA in the cytosol. Acetate-CoA ligase (ADP-forming) (EC 6.2.1.13), encoded by WP_075012234.1 or WP_075014101.1.
- (R)-Methylmalonyl-CoA <=> (S)-Methylmalonyl-CoA in the cytosol. Methylmalonyl-CoA epimerase (EC 5.1.99.1), encoded by WP_075011632.1 or WP_075014371.1.
- Succinyl-CoA => (R)-Methylmalonyl-CoA in the cytosol. Methylmalonyl-CoA mutase (EC 5.4.99.2), encoded by WP_075014383.1 or (WP_075013418.1 and WP_083427227.1).
- D-Mannonate => 2-Dehydro-3-deoxy-D-gluconate + H2O in the cytosol. D-mannonate hydrolyase (EC 4.2.1.8), no gene assigned.
- ATP + CoA + Phenylacetic acid => AMP + Phenylacetyl-CoA + Diphosphate in the cytosol. Phenylacetate-CoA ligase (EC 6.2.1.30), encoded by WP_075011704.1.
- H+ + NADPH + O2 + Phenylacetyl-CoA => H2O + NADP+ + Ring 1,2-epoxyphenylacetyl-CoA in the cytosol. Ring 1,2-phenylacetyl-CoA epoxidase (NADPH), no gene assigned.
- Ring 1,2-epoxyphenylacetyl-CoA <=> 2-oxepin-2(3H)-ylideneacetyl-CoA in the cytosol. Ring 1,2-epoxyphenylacetyl-CoA isomerase (oxepin-CoA forming), encoded by WP_083427595.1.
- 2-oxepin-2(3H)-ylideneacetyl-CoA + 2 H2O + NADP+ => 3-oxo-5,6-dehydrosuberyl-CoA + 2 H+ + NADPH in the cytosol. Oxepin-CoA hydrolase/ 3-oxo-5,6-dehydrosuberyl-CoA semialdehyde dehydrogenase (NADP+), no gene assigned.
- 3-oxo-5,6-dehydrosuberyl-CoA + CoA => 2,3-dehydroadipyl-CoA + Acetyl-CoA in the cytosol. 3-oxo-5,6-dehydrosuberyl-CoA thiolase (EC 2.3.1.223), encoded by WP_075014720.1 and WP_083427595.1.
- 2,3-dehydroadipyl-CoA + H2O <=> (3S)-3-Hydroxyadipyl-CoA in the cytosol. 2,3-dehydroadipyl-CoA hydratase (EC 4.2.1.17), encoded by WP_083427512.1.
- (3S)-3-Hydroxyadipyl-CoA + NAD+ <=> H+ + NADH + 3-Oxoadipyl-CoA in the cytosol. 3-hydroxyadipyl-CoA dehydrogenase (NAD+) (EC 1.1.1.35), encoded by WP_075015262.1.
- 2-Phosphoglycolate + H2O => Glycolate + Phosphate in the cytosol. Phosphoglycolate phosphatase (EC 3.1.3.18), encoded by WP_075012489.1 or WP_075013589.1 or WP_083427623.1.
- Glycolate + Ubiquinone-8 => Glyoxylate + Ubiquinol-8 in the cytosol. Glycolate oxidase, encoded by WP_075014260.1.
- Glycolate + Menaquinone 8 => Glyoxylate + Menaquinol 8 in the cytosol. Glycolate oxidase, encoded by WP_075014260.1.
- 2-Demethylmenaquinone 8 + Glycolate => 2-Demethylmenaquinol 8 + Glyoxylate in the cytosol. Glycolate oxidase, encoded by WP_075014260.1.
- D-Glucose 1-phosphate <=> D-Glucose 6-phosphate in the cytosol. Phosphoglucomutase (EC 5.4.2.5), encoded by WP_075012500.1 or WP_075013963.1.
- D-Glucose 6-phosphate + UDPglucose => H+ + Alpha,alpha'-Trehalose 6-phosphate + UDP in the cytosol. Alpha,alpha-trehalose-phosphate synthase (UDP-forming) (EC 2.4.1.15), encoded by WP_075013978.1.
- H2O + Alpha,alpha'-Trehalose 6-phosphate => D-Glucose 6-phosphate + D-Glucose in the cytosol. Trehalose-6-phosphate hydrolase (EC 3.2.1.93), encoded by WP_075014107.1.
- H2O + Alpha,alpha'-Trehalose 6-phosphate => Phosphate + Trehalose in the cytosol. Trehalose-phosphatase (EC 3.1.3.12), encoded by WP_075013979.1.
- Trehalose <=> Maltose in the cytosol. Maltose trehalose isomerase (EC 5.4.99.16), encoded by WP_075014362.1 or WP_075015358.1.
- Maltose + Maltotriose => D-Glucose + Maltotetraose in the cytosol. Amylomaltase (maltotriose) (EC 2.4.1.25), encoded by WP_075015361.1.
- Maltose + Maltotetraose => D-Glucose + Maltopentaose in the cytosol. Amylomaltase (maltotetraose) (EC 2.4.1.25), encoded by WP_075015361.1.
- Maltose + Maltopentaose => D-Glucose + Maltohexaose in the cytosol. Amylomaltase (maltopentaose) (EC 2.4.1.25), encoded by WP_075015361.1.
- Maltose + Maltohexaose => D-Glucose + Maltoheptaose in the cytosol. Amylomaltase (maltohexaose) (EC 2.4.1.25), encoded by WP_075015361.1.
- H2O + Maltoheptaose => D-Glucose + Maltohexaose in the cytosol. Maltodextrin glucosidase (maltoheptaose) (EC 3.2.1.20), encoded by WP_075014107.1 or WP_083426967.1.
- H2O + Maltohexaose => D-Glucose + Maltopentaose in the cytosol. Maltodextrin glucosidase (maltohexaose) (EC 3.2.1.20), encoded by WP_075014107.1 or WP_083426967.1.
- H2O + Maltopentaose => D-Glucose + Maltotetraose in the cytosol. Maltodextrin glucosidase (maltopentaose) (EC 3.2.1.74), encoded by WP_075014107.1 or WP_083426967.1.
- H2O + Maltotetraose => D-Glucose + Maltotriose in the cytosol. Maltodextrin glucosidase (maltotetraose), encoded by WP_075014107.1 or WP_083426967.1.
- H2O + Maltotriose => D-Glucose + Maltose in the cytosol. Maltodextrin glucosidase (maltotriose) (EC 3.2.1.20), encoded by WP_075014107.1 or WP_083426967.1.
- D-Mannose 1-phosphate <=> D-Mannose 6-phosphate in the cytosol. Phosphomannomutase (EC 5.4.2.8), encoded by WP_075013337.1 or WP_075013414.1 or WP_075014522.1.
- H2O + D-Mannose 6-phosphate => D-Mannose + Phosphate in the cytosol. Mannose 6-phosphate phosphatase, encoded by WP_083427654.1.
- ATP + D-Mannose => ADP + H+ + D-Mannose 6-phosphate in the cytosol. Hexokinase (D-mannose:ATP) (EC 2.7.1.7), no gene assigned.
- L-Rhamnose <=> L-Rhamnulose in the cytosol. L-rhamnose isomerase (EC 5.3.1.14), encoded by WP_075013585.1.
- ATP + L-Rhamnulose => ADP + H+ + L-Rhamnulose 1-phosphate in the cytosol. Rhamnulokinase (EC 2.7.1.5), encoded by WP_075013595.1 or WP_083427290.1.
- L-Rhamnulose 1-phosphate <=> Dihydroxyacetone phosphate + L-Lactaldehyde in the cytosol. Rhamnulose-1-phosphate aldolase (EC 4.1.2.19), no gene assigned.
- Dihydroxyacetone phosphate + H2O => Dihydroxyacetone + Phosphate in the cytosol. Alkaline phosphatase (EC 3.1.3.2), encoded by WP_083427323.1.
- H2O + L-Lactaldehyde + NAD+ => 2 H+ + L-Lactate + NADH in the cytosol. Lactaldehyde dehydrogenase (EC 1.2.1.22), encoded by WP_075013522.1 or WP_075014037.1.
- H+ + L-Lactaldehyde + NADH <=> (S)-Propane-1,2-diol + NAD+ in the cytosol. Lacaldehyde reductase (S-propane-1,2-diol forming) (EC 1.1.1.77), encoded by WP_075011816.1.
- H2O + Sucrose => D-Fructose + D-Glucose in the cytosol. Sucrose hydrolyzing enzyme (EC 3.2.1.48), encoded by WP_075014107.1.
- UDPglucose <=> UDPgalactose in the cytosol. UDPglucose 4-epimerase (EC 5.1.3.2), encoded by WP_075011990.1 or WP_075012224.1 or WP_075012352.1 or WP_075013186.1 or WP_075013242.1 or WP_075013397.1 or WP_075014630.1 or WP_075015293.1.
- H2O + Uridine => D-Ribose + Uracil in the cytosol. Uridine hydrolase (EC 3.2.2.3), encoded by WP_075015633.1.
- D-Xylose <=> D-Xylulose in the cytosol. Xylose isomerase (EC 5.3.1.5), encoded by WP_075011714.1.
- ATP + D-Xylulose => ADP + H+ + D-Xylulose 5-phosphate in the cytosol. Xylulokinase (EC 2.7.1.17), encoded by WP_075011715.1 or WP_075014456.1.

Genes: WP_075014661.1, WP_075013044.1, WP_075012234.1, WP_075014101.1, WP_075015633.1, WP_075012769.1, WP_075011719.1, WP_075014037.1, WP_075013522.1, WP_075013564.1, WP_083427442.1, WP_083427323.1, WP_075011804.1, WP_075015361.1, WP_075011743.1, WP_083427121.1, WP_075012432.1, WP_075012557.1, WP_075013478.1, WP_075015057.1, WP_075015133.1, WP_075015248.1, WP_083427512.1, WP_075011766.1, WP_075015104.1, WP_083427225.1, WP_075012193.1, WP_075014136.1, WP_075012677.1, WP_075012768.1, WP_083427377.1, WP_083426938.1, WP_083426967.1, WP_075014260.1, WP_075011880.1, WP_075013621.1, WP_075015262.1, WP_075014799.1, WP_075015908.1, WP_075011790.1, WP_075013024.1, WP_075014734.1, WP_075013558.1, WP_075013619.1, WP_075015113.1, WP_075011816.1, WP_075014518.1, WP_075014530.1, WP_083427171.1, WP_075012144.1, WP_075015259.1, WP_075014107.1, WP_075011632.1, WP_075014371.1, WP_075014383.1, WP_075013418.1, WP_083427227.1, WP_083427654.1, WP_075014362.1, WP_075015358.1, WP_075014720.1, WP_083427595.1, WP_075011704.1, WP_075012489.1, WP_075013589.1, WP_083427623.1, WP_075012500.1, WP_075013963.1, WP_075013337.1, WP_075013414.1, WP_075014522.1, WP_075013979.1, WP_075014150.1, WP_083427511.1, WP_075015017.1, WP_075013585.1, WP_075013595.1, WP_083427290.1, WP_075013978.1, WP_075011990.1, WP_075012224.1, WP_075012352.1, WP_075013186.1, WP_075013242.1, WP_075013397.1, WP_075014630.1, WP_075015293.1, WP_075011714.1, WP_075011715.1, WP_075014456.1